Gut microbiome atlas model msp_0625: Reactions with no subsystem (part 2 of 3)
Organism: Firmicutes bacterium CAG:646 (metagenomic species pangenome msp_0625)
459 reactions.

- Glycerol-3-phosphate + fa11coa => CoA + 1-isoheptadecanoyl-sn-glycerol 3-phosphate in the cytosol. isoheptadecanoyl-glycerol-3-phosphate O-acyltransferase (EC 2.3.1.15), no gene assigned.
- fa11coa + 1-isoheptadecanoyl-sn-glycerol 3-phosphate => CoA + 1,2-diisoheptadecanoyl-sn-glycerol 3-phosphate in the cytosol. isoheptadecanoyl-1-acylglycerol-3-phosphate O-acyltransferase (EC 2.3.1.51), no gene assigned.
- Glycerol-3-phosphate + fa12coa => CoA + 1-anteisoheptadecanoyl-sn-glycerol 3-phosphate in the cytosol. anteisoheptadecanoyl-glycerol-3-phosphate O-acyltransferase (EC 2.3.1.15), no gene assigned.
- fa12coa + 1-anteisoheptadecanoyl-sn-glycerol 3-phosphate => CoA + 1,2-dianteisoheptadecanoyl-sn-glycerol 3-phosphate in the cytosol. anteisoheptadecanoyl-1-acylglycerol-3-phosphate O-acyltransferase (EC 2.3.1.51), no gene assigned.
- Glycerol-3-phosphate + fa1coa => CoA + 1-isotetradecanoyl-sn-glycerol 3-phosphate in the cytosol. isotetradecanoyl-glycerol-3-phosphate O-acyltransferase (EC 2.3.1.15), no gene assigned.
- fa1coa + 1-isotetradecanoyl-sn-glycerol 3-phosphate => CoA + 1,2-diisotetradecanoyl-sn-glycerol 3-phosphate in the cytosol. isotetradecanoyl-1-acylglycerol-3-phosphate O-acyltransferase (EC 2.3.1.51), no gene assigned.
- Glycerol-3-phosphate + fa3coa => CoA + 1-isopentadecanoyl-sn-glycerol 3-phosphate in the cytosol. isopentadecanoyl-glycerol-3-phosphate O-acyltransferase (EC 2.3.1.15), no gene assigned.
- fa3coa + 1-isopentadecanoyl-sn-glycerol 3-phosphate => CoA + 1,2-diisopentadecanoyl-sn-glycerol 3-phosphate in the cytosol. isopentadecanoyl-1-acylglycerol-3-phosphate O-acyltransferase (EC 2.3.1.51), no gene assigned.
- Glycerol-3-phosphate + fa4coa => CoA + 1-anteisopentadecanoyl-sn-glycerol 3-phosphate in the cytosol. anteisopentadecanoyl-glycerol-3-phosphate O-acyltransferase (EC 2.3.1.15), no gene assigned.
- fa4coa + 1-anteisopentadecanoyl-sn-glycerol 3-phosphate => CoA + 1,2-dianteisopentadecanoyl-sn-glycerol 3-phosphate in the cytosol. anteisopentadecanoyl-1-acylglycerol-3-phosphate O-acyltransferase (EC 2.3.1.51), no gene assigned.
- Glycerol-3-phosphate + fa6coa => CoA + 1-isohexadecanoyl-sn-glycerol 3-phosphate in the cytosol. isohexadecanoyl-glycerol-3-phosphate O-acyltransferase (EC 2.3.1.15), no gene assigned.
- fa6coa + 1-isohexadecanoyl-sn-glycerol 3-phosphate => CoA + 1,2-diisohexadecanoyl-sn-glycerol 3-phosphate in the cytosol. isohexadecanoyl-1-acylglycerol-3-phosphate O-acyltransferase (EC 2.3.1.51), no gene assigned.
- ATP + CoA + H+ + ocdca => PPi + AMP + strcoa in the cytosol. fatty-acid-CoA ligase (octadecanoate transport via vectoral Co-A coupling) (EC 6.2.1.3), no gene assigned.
- strcoa + 1-octadecanoyl-sn-glycerol 3-phosphate => CoA + 1,2-dioctadecanoyl-sn-glycerol 3-phosphate in the cytosol. stearoyl-1-acylglycerol-3-phosphate O-acyltransferase (EC 2.3.1.51), no gene assigned.
- ATP + CoA + H+ + hexadecenoate => PPi + AMP + Hexadecenoyl-CoA in the cytosol. fatty-acid-CoA ligase (hexadecenoate transport via vectoral Co-A coupling) (EC 6.2.1.3), no gene assigned.
- Myristoyl-CoA + 1-tetradecanoyl-sn-glycerol 3-phosphate => CoA + 1,2-ditetradecanoyl-sn-glycerol 3-phosphate in the cytosol. myristoyl-1-acylglycerol-3-phosphate O-acyltransferase (EC 2.3.1.51), no gene assigned.
- ATP + CoA + H+ + octadecenoate => PPi + AMP + Octadecenoyl-CoA in the cytosol. fatty-acid-CoA ligase (octadecenoate transport via vectoral Co-A coupling) (EC 6.2.1.3), no gene assigned.
- H2O + 1-tetradec-7-enoyl-sn-glycerol 3-phosphate => H+ + Glycerol-3-phosphate + tetradecenoate in the cytosol. Lysophospholipase L1 (2-acylglycerophosphotidate, n-C14:1) (periplasm) (EC 3.1.1.5), no gene assigned.
- ATP + CoA + H+ + tetradecenoate => PPi + AMP + Tetradecenoyl-CoA in the cytosol. fatty-acid-CoA ligase (tetradecenoate transport via vectoral Co-A coupling) (EC 6.2.1.3), no gene assigned.
- Dodecanoyl-ACP + 1-dodecanoyl-sn-glycerol 3-phosphate => ACP + 1,2-didodecanoyl-sn-glycerol 3-phosphate in the cytosol. 1-tetradecanoyl-sn-glycerol 3-phosphate O-acyltransferase (n-C12:0) (EC 2.3.1.51), no gene assigned.
- H2O + 1-dodecanoyl-sn-glycerol 3-phosphate => H+ + Glycerol-3-phosphate + ddca in the cytosol. Lysophospholipase L1 (2-acylglycerophosphotidate, n-C12:0) (periplasm) (EC 3.1.1.5), no gene assigned.
- ATP + CoA + H+ + ddca => PPi + AMP + Lauroyl-CoA in the cytosol. fatty-acid-CoA ligase (dodecanoate transport via vectoral Co-A coupling) (EC 6.2.1.3), no gene assigned.
- NAD + CoA + 3-Oxo-2-methylpropanoate => NADH + CO2 + Propionyl-CoA in the cytosol. 2-Methyl-3-oxopropanoate:NAD+ oxidoreductase (CoA-propanoylating) (EC 1.2.1.27), no gene assigned.
- H2O + Glycerone-phosphate => Phosphate + H+ + Glycerone in the cytosol. Glycerone phosphate phosphohydrolase (alkaline optimum) (EC 3.1.3.1), no gene assigned.
- 2 S + Dethiobiotin => BIOT + H2S in the cytosol. Dethiobiotin:sulfur sulfurtransferase (EC 2.8.1.6), no gene assigned.
- ATP + H+ + BIOT + Apo-[acetyl-CoA carboxylase] => PPi + AMP + Holo-[acetyl-CoA carboxylase] in the cytosol. Biotin:apo-[acetyl-CoA:carbondioxide ligase (ADP-forming)] ligase (EC 6.3.4.15), no gene assigned.
- 2 S-Adenosyl-L-methionine + 2 H2S + Protein N6-(octanoyl)lysine => 2 L-Methionine + 2 5'-Deoxyadenosine + Protein N6-(lipoyl)lysine in the cytosol. protein N6-(octanoyl)lysine:sulfur sulfurtransferase (EC 2.8.1.8), no gene assigned.
- S-Adenosyl-L-methionine + Dihydroflavodoxin + [Formate C-acetyltransferase]-glycine <=> L-Methionine + 5'-Deoxyadenosine + Flavodoxin semiquinone + [Formate C-acetyltransferase]-glycin-2-yl radical in the cytosol. Formate acetyltransferase-glycine (EC 1.97.1.4), no gene assigned.
- H2O + L-Methionine + trdox <=> trdrd + L-Methionine (S)-S-oxide in the cytosol. L-methionine:thioredoxin-disulfide S-oxidoreductase (EC 1.8.4.11, 1.8.4.13), no gene assigned.
- H2S2O3 + O-Acetyl-L-serine + trdrd => Acetate + Sulfite + L-Cysteine + trdox in the cytosol. cysteine synthase (Thiosulfate) (EC 4.2.99.8, 2.5.1.47, 2.5.1.49), no gene assigned.
- Selenocysteine + O-Acetylhomoserine <=> Acetate + H+ + Selenocystathionine in the cytosol. O-Acetylhomoserine succinate-lyase (adding cysteine) (EC 2.5.1.48), no gene assigned.
- H2O + Selenocystathionine <=> NH3 + 2-Oxobutyrate + Selenocysteine in the cytosol. Selenocystathionine Lysteine-lyase (deaminating) (EC 4.4.1.1), no gene assigned.
- Succinate + Cystathionine <=> L-Cysteine + O-Succinyl-L-homoserine in the cytosol. O-Succinyl-L-homoserine succinate-lyase (adding cysteine) (EC 2.5.1.48, 4.2.99.9), no gene assigned.
- H2O + trdox + Peptide-L-methionine <=> trdrd + Peptide-L-methionine (S)-S-oxide in the cytosol. peptide-L-methionine:thioredoxin-disulfide S-oxidoreductase (EC 1.8.4.11), no gene assigned.
- trdrd + Ribonucleoside diphosphate => H2O + 2'-Deoxyribonucleoside diphosphate + trdox in the cytosol. 2'-Deoxyribonucleoside diphosphate:oxidized-thioredoxin (EC 1.17.4.1), no gene assigned.
- Ribonucleoside triphosphate + trdrd => H2O + 2'-Deoxyribonucleoside triphosphate + trdox in the cytosol. 2'-Deoxyribonucleoside triphosphate:oxydized-thioredoxin (EC 1.17.4.2), no gene assigned.
- H2O + sn-glycero-3-Phospho-1-inositol => Glycerol-3-phosphate + L-Inositol in the cytosol. sn-Glycero-3-phospho-1-inositol glycerophosphohydrolase (EC 3.1.4.44, 3.1.4.46), no gene assigned.
- 5-10-Methylenetetrahydrofolate + FADH2 <=> FAD + 5-Methyltetrahydrofolate in the cytosol. 5-Methyltetrahyfrofolate:(acceptor) oxidoreductase (EC 1.5.1.20, 1.7.99.5), no gene assigned.
- H2O + S-Ribosylhomocysteine => D-Ribose + Homocysteine in the cytosol. S-(5-deoxy-D-ribos-5-yl)-L-homocysteine homocysteine-lyase (EC 4.4.1.21), no gene assigned.
- Citrate <=> Isocitrate in the cytosol. citrate hydro-lyase (EC 4.2.1.3), no gene assigned.
- CELB <=> D-Glucosyl-D-mannose in the cytosol. Cellobiose 2-epimerase (EC 5.1.3.11), no gene assigned.
- H2O + Lactose-6-phosphate => Phosphate + H+ + LACT in the cytosol. Lactose 6-phosphate galactohydrolase (EC 3.2.1.23), no gene assigned.
- H2O + LACT => D-Glucose + Galactose in the cytosol. Lactose galactohydrolase (EC 3.2.1.108, 3.2.1.23), no gene assigned.
- beta D-Galactose <=> Galactose in the cytosol. aldose-1-epimerase (EC 5.1.3.3), no gene assigned.
- NADH + H+ + 2-Butenoate => NAD + Butyrate in the cytosol. butanoate:NAD+ delta2-oxidoreductase (EC 1.3.1.31), no gene assigned.
- H2O + Brachiose => 2 D-Glucose in the cytosol. Isomaltose 6-alpha-D-glucanohydrolase (EC 3.2.1.10), no gene assigned.
- H2O + N-Acetyl-O-acetylneuraminate => Acetate + H+ + Neu5Ac in the cytosol. N-Acyl-O-acetylneuraminate O-acetylesterase (EC 3.1.1.53), no gene assigned.
- H2O + Pyrimidine 5'-nucleotide => 3 H+ + ribose-5-phosphate + Pyrimidine in the cytosol. Pyrimidine-5'-nucleotide phosphoribo(deoxyribo)hydrolase (EC 3.2.2.10), no gene assigned.
- Phosphate + H+ + Nebularine <=> Purine + Ribose 1-phosphate in the cytosol. Purine nucleoside:orthophosphate ribosyltransferase (EC 2.4.2.1), no gene assigned.
- NADPH + H+ + 5-Dehydroshikimate => NADP + Shikimate in the cytosol. Shikimate:NADP+ 5-oxidoreductase (EC 1.1.1.25), no gene assigned.
- H2O + 3-Lysolecithin => Carboxylic acid + H+ + Glycerophosphocholine in the cytosol. 2-Acyl-sn-glycero-3-phosphocholine acylhydrolase (EC 3.1.1.5), no gene assigned.
- H2O + Oleate => (R)-10-Hydroxystearate in the cytosol. (R)-10-Hydroxystearate 10-hydro-lyase (EC 4.2.1.53), no gene assigned.
- H2O + NAD + 2-Propyn-1-al => NADH + 2 H+ + Propynoate in the cytosol. 2-Propyn-1-al:NAD+ oxidoreductase (EC 1.2.1.3), no gene assigned.
- dTDPglucose <=> dTDP-galactose in the cytosol. dTDPglucose 4-epimerase (EC 5.1.3.2), no gene assigned.
- 2-Oxo-3-hydroxyisovalerate => ALCTT in the cytosol. 2-Acetolactate methylmutase (EC 5.4.99.3, 1.1.1.86), no gene assigned.
- (2R,3S)-2,3-Dimethylmalate <=> H2O + Dimethylmaleic acid in the cytosol. (2R,3S)-2,3-dimethylmalate hydro-lyase (dimethylmaleate-forming) (EC 4.2.1.85), no gene assigned.
- H2O + Galactosylglycerol => Glycerol + Galactose in the cytosol. Galactosylglycerol galactohydrolase (EC 3.2.1.23), no gene assigned.
- Glycerol => H2O + Lactaldehyde in the cytosol. Glycerol hydro-lyase (EC 4.2.1.30), no gene assigned.
- H2O + Digalactosylceramide => Galactose + Cerebroside in the cytosol. Digalactosylceramide galactohydrolase (EC 3.2.1.22), no gene assigned.
- H2O + N-Acetylmuramoyl-Ala <=> L-Alanine + N-Acetyl-D-muramoate in the cytosol. N-Acetylmuramoyl-Ala amidohydrolase (EC 3.5.1.28), no gene assigned.
- H2O + N-Acetylmuramoyl-Ala <=> L-Alanine + N-Acetylmuramate in the cytosol. N-Acetylmuramoyl-Ala amidohydrolase (EC 3.5.1.28), no gene assigned.
- H2O + Globoside => N-Acetyl-D-chondrosamine + Trihexosylceramide in the cytosol. Trihexosylceramide N-acetylhexosaminohydrolase (EC 3.2.1.52), no gene assigned.
- 3-Phospho-D-erythronate <=> H2O + Phosphoenol-4-deoxy-3-tetrulosonate in the cytosol. 3-Phospho-D-erythronate hydro-lyase (EC 4.2.1.11), no gene assigned.
- NADP + Phosphate + L-Glutamate1-semialdehyde <=> NADPH + L-Glutamyl 1-phosphate in the cytosol. (S)-4-Amino-5-oxopentanoate:NADP+ 5-oxidoreductase (EC 1.2.1.41), no gene assigned.
- H2O + Glycodeoxycholate <=> Glycine + Deoxycholate in the cytosol. Glycodeoxycholate amidohydrolase (EC 3.5.1.24), no gene assigned.
- H2O + Taurodeoxycholate <=> Taurine + Deoxycholate in the cytosol. Taurodeoxycholate amidohydrolase (EC 3.5.1.24), no gene assigned.
- H2O + 1-Alkenylglycerophosphocholine => H+ + Glycerophosphocholine + Alkenate in the cytosol. 1-(1-Alkenyl)-sn-glycero-3-phosphocholine acylhydrolase (EC 3.1.1.5), no gene assigned.
- UDP-galactose + N-Acetyllactosamine <=> UDP + alpha-D-Galactosyl-1,3-beta-D-galactosyl-1,4-N-acetyl-D-glucosamine in the cytosol. UDPgalactose:beta-D-galactosyl-1,4-N-acetyl-D-glucosamine (EC 2.4.1.87), no gene assigned.
- UDP-galactose + beta-D-Galactosyl-beta-1,4-N-acetyl-D-glucosaminylglycopeptide <=> UDP + alpha-D-Galactosyl-1,3-D-galactosylbeta-1,4-N-acetyglucosaminyl- glycopeptide in the cytosol. UDPgalactose:beta-D-galactosyl-beta-1,4-N-acetyl-D-glucosaminyl- (EC 2.4.1.87), no gene assigned.
- H2O + ATP + Selenomethionine <=> Phosphate + PPi + Se-Adenosylselenomethionine in the cytosol. ATP:L-methione S-adenosyltransferase (EC 2.5.1.6), no gene assigned.
- NADPH + H+ + GDP-4-oxo-L-rhamnose => NADP + GDP-L-rhamnose in the cytosol. dTDP-6-deoxy-L-mannose:NADP+ 4-oxidoreductase (EC 1.1.1.133), no gene assigned.
- NAD + 5beta-Cholestane-3alpha,7alpha,26-triol <=> NADH + H+ + 3alpha,7alpha-Dihydroxy-5beta-cholestan-26-al in the cytosol. rxn03282 (EC 1.1.1.1), no gene assigned.
- H2O + NAD + 3alpha,7alpha-Dihydroxy-5beta-cholestan-26-al => NADH + 2 H+ + 3alpha,7alpha-Dihydroxy-5beta-cholestanate in the cytosol. 3alpha,7alpha-Dihydroxy-5beta-cholestan-26-al:NAD+ oxidoreductase (EC 1.2.1.3), no gene assigned.
- 2 H2O + 4 H+ + Bilirubin-bisglucuronoside => 2 Glucuronate + D-Urobilinogen in the cytosol. Bilirubin beta-diglucuronide glucuronosohydrolase (EC 3.2.1.31), no gene assigned.
- 2 H2O + 6 H+ + Bilirubin-bisglucuronoside + Donor <=> 2 Glucuronate + D-Urobilinogen + Oxidized donor in the cytosol. Bilirubin beta-diglucuronide glucuronosohydrolase (EC 1.-.-.-, 3.2.1.31), no gene assigned.
- ATP + NH3 + Undecaprenyl-diphospho-N-acetylmuramoyl--N-acetylglucosamine-L-ala-D-glu-meso-2-6-diaminopimeloyl-D-ala-D-ala => ADP + Phosphate + H+ + Undecaprenyl-diphospho-N-acetylmuramoyl-(N-acetylglucosamine)-L-alanyl-D-glutaminyl-meso-2,6-diaminopimeloyl-D-alanyl-D-alanine in the cytosol. Undecaprenyl-diphospho-N-acetylmuramoyl-(N-acetylglucosamine)- (EC 6.3.1.2), no gene assigned.
- Undecaprenyl-diphospho-N-acetylmuramoyl-(N-acetylglucosamine)-L-alanyl-D-glutaminyl-meso-2,6-diaminopimeloyl-D-alanyl-D-alanine + 5 Glycyl-tRNA(Gly) => 5 H+ + Undecaprenyl-diphospho-N-acetylmuramoyl-(N-acetylglucosamine)-L- alanyl-D-glutaminyl-meso-2,6-diaminopimeloyl-(glycyl)5-D-alanyl-D- alanine + 5 tRNA(Gly) in the cytosol. L-Alanyl-tRNA:UDP-N-acetylmuramoyl-L-alanyl-D-glutamyl-L-lysyl-D- (EC 2.3.2.10), no gene assigned.
- 4 H+ + Undecaprenyl-diphospho-N-acetylmuramoyl-(N-acetylglucosamine)-L- alanyl-D-isoglutaminyl-L-lysyl-(glycyl)5-D-alanyl-D-alanine + 5 tRNA(Gly) => Undecaprenyl-diphospho-N-acetylmuramoyl-(N-acetylglucosamine)-L-alanyl-D-isoglutaminyl-L-lysyl-D-alanyl-D-alanine + 5 Glycyl-tRNA(Gly) in the cytosol. L-Alanyl-tRNA:UDP-N-acetylmuramoyl-L-alanyl-D-glutamyl-L-lysyl-D- (EC 2.3.2.10), no gene assigned.
- Undecaprenyl-diphospho-N-acetylmuramoyl-(N-acetylglucosamine)-L-alanyl-D-glutaminyl-L-lysyl-D-alanyl-D-alanine + 5 Glycyl-tRNA(Gly) => 5 H+ + Undecaprenyl-diphospho-N-acetylmuramoyl-(N-acetylglucosamine)-L- alanyl-D-glutaminyl-L-lysyl-(glycyl)5-D-alanyl-D-alanine + 5 tRNA(Gly) in the cytosol. L-Alanyl-tRNA:UDP-N-acetylmuramoyl-L-alanyl-D-glutamyl-L-lysyl-D- (EC 2.3.2.10), no gene assigned.
- H2O + GA1 => Galactose + GA2 in the cytosol. Gal-beta1->3GalNAc-beta1->4Gal-beta1->4Glc-beta1->1'Cer (EC 3.2.1.23), no gene assigned.
- H2O + GA2 => N-Acetyl-D-chondrosamine + LacCer in the cytosol. beta-D-Galactosyl-1,4-beta-D-glucosylceramide (EC 3.2.1.52), no gene assigned.
- H2O + GQ1 => Neu5Ac + GT1b in the cytosol. Acylneuraminyl hydrolase (EC 3.2.1.18), no gene assigned.
- H2O + GT1b => Neu5Ac + GD1b in the cytosol. rxn03467 (EC 3.2.1.18), no gene assigned.
- trans-3-Chloro-2-propene-1-ol => 2 H+ + 3-Chloroallyl aldehyde in the cytosol. rxn03548 (EC 1.1.1.1), no gene assigned.
- H2O + 3-Chloroallyl aldehyde => 3 H+ + cis-3-Chloroacrylic acid in the cytosol. ADPglucose:sn-glycerol-3-phosphate 2-beta-D-glucosyltransferase (EC 1.2.1.3), no gene assigned.
- cis-3-Chloro-2-propene-1-ol => 2 H+ + 3-Chloroallyl aldehyde in the cytosol. rxn03549 (EC 1.1.1.1), no gene assigned.
- H2O + 2-Hydroxy-5-methyl-cis,cis-muconic semialdehyde => Formate + H+ + 2-Oxohex-trans-4-enoate in the cytosol. 2-Hydroxy-5-methyl-cis,cis-muconic semialdehyde formylhydrolase (EC 3.7.1.9), no gene assigned.
- H2O + Formyl-L-methionyl peptide <=> Formate + H+ + Methionyl peptide in the cytosol. Formyl-L-methionyl peptide amidohydrolase (EC 3.5.1.88), no gene assigned.
- Phosphate + H+ + Lacto-N-biose <=> N-Acetyl-D-glucosamine + D-Galactose 1-phosphate in the cytosol. beta-D-Galactopyranosyl-(13)-N-acetyl-D-hexosamine:phosphate (EC 2.4.1.211), no gene assigned.
- H2O + D-Galactose 1-phosphate => Phosphate + H+ + Galactose in the cytosol. D-galactose 1-phosphatase (EC 3.1.3.10), no gene assigned.
- Isopentenyldiphosphate + all-trans-Hexaprenyl diphosphate => PPi + all-trans-Heptaprenyl diphosphate in the cytosol. trans-hexaprenyltranstransferase (EC 2.5.1.30), no gene assigned.
- Isopentenyldiphosphate + all-trans-Heptaprenyl diphosphate => PPi + Farnesylfarnesylgeraniol in the cytosol. rxn12008 (EC 2.5.1.-), no gene assigned.
- Isopentenyldiphosphate + Farnesylfarnesylgeraniol => PPi + Solanesyl diphosphate in the cytosol. (E)-octaprenyl-diphosphate:isopentenyl-diphosphate (EC 2.5.1.11), no gene assigned.
- Isopentenyldiphosphate + Solanesyl diphosphate => PPi + all trans Decaprenyl diphosphate in the cytosol. (E)-nonaprenyl-diphosphate:isopentenyl-diphosphatenonaprenyltranstransferase (EC 2.5.1.-), no gene assigned.
- Isopentenyldiphosphate + all trans Decaprenyl diphosphate => PPi + Bactoprenyl diphosphate in the cytosol. di-trans,poly-cis-decaprenyl-diphosphate:isopentenyl-diphosphate (EC 2.5.1.31), no gene assigned.
- Undecaprenyl-diphospho-N-acetylmuramoyl--N-acetylglucosamine-L-ala-D-glu-meso-2-6-diaminopimeloyl-D-ala-D-ala + two linked disacharide pentapeptide murein units (uncrosslinked, middle of chain) <=> Bactoprenyl diphosphate + three linked disacharide pentapeptide murein units (uncrosslinked, middle of chain) in the cytosol. murein polymerizing transglycosylase 2 (three linked units), no gene assigned.
- three linked disacharide pentapeptide murein units (uncrosslinked, middle of chain) <=> 2 D-Alanine + three disacharide linked murein units (pentapeptide crosslinked tetrapeptide (A2pm->D-ala) tetrapeptide corsslinked tetrapeptide (A2pm->D-ala)) (middle of chain) in the cytosol. murein crosslinking transpeptidase 1A:(A2pm->D-ala) (periplasm), no gene assigned.
- H2O + two disacharide linked murein units, pentapeptide crosslinked tetrapeptide (A2pm->D-ala) (middle of chain) <=> D-Alanine + two disacharide linked murein units, tetrapeptide corsslinked tetrapeptide (A2pm->D-ala) (middle of chain) in the cytosol. murein D,D-carboxypeptidase (murein5px4p) (periplasm) (EC 3.4.16.4), no gene assigned.
- H2O + three disacharide linked murein units (pentapeptide crosslinked tetrapeptide (A2pm->D-ala) tetrapeptide corsslinked tetrapeptide (A2pm->D-ala)) (middle of chain) <=> D-Alanine + three disacharide linked murein units (tetrapeptide crosslinked tetrapeptide (A2pm->D-ala) & tetrapeptide corsslinked tetrapeptide (A2pm->D-ala)) (middle of chain) in the cytosol. murein D,D-carboxypeptidase (murein5px4px4p) (periplasm) (EC 3.4.16.4), no gene assigned.
- H2O + two linked disacharide pentapeptide murein units (uncrosslinked, middle of chain) <=> D-Alanine + two linked disacharide pentapeptide and tetrapeptide murein units (uncrosslinked, middle of chain) in the cytosol. murein D,D-carboxypeptidase (murein5p5p) (periplasm) (EC 3.4.16.4), no gene assigned.
- H2O + two linked disacharide pentapeptide and tetrapeptide murein units (uncrosslinked, middle of chain) <=> D-Alanine + two linked disacharide tetrapeptide murein units (uncrosslinked, middle of chain) in the cytosol. murein D,D-carboxypeptidase (murein5p4p) (periplasm) (EC 3.4.16.4), no gene assigned.
- H2O + two linked disacharide pentapeptide and tripeptide murein units (uncrosslinked, middle of chain) <=> D-Alanine + two linked disacharide tetrapeptide and tripeptide murein units (uncrosslinked, middle of chain) in the cytosol. murein D,D-carboxypeptidase (murein5p3p) (periplasm) (EC 3.4.16.4), no gene assigned.
- H2O + two linked disacharide tetrapeptide murein units (uncrosslinked, middle of chain) <=> D-Alanine + two linked disacharide tetrapeptide and tripeptide murein units (uncrosslinked, middle of chain) in the cytosol. murein L,D-carboxypeptidase (murein4p4p) (periplasm) (EC 3.4.17.13), no gene assigned.
- H2O + two linked disacharide tetrapeptide and tripeptide murein units (uncrosslinked, middle of chain) <=> D-Alanine + two linked disacharide tripeptide murein units (uncrosslinked, middle of chain) in the cytosol. murein L,D-carboxypeptidase (murein4p3p) (periplasm) (EC 3.4.17.13), no gene assigned.
- 45 ATP + 45 D-Alanine + Prenol-45n teichoic acid => 45 PPi + 45 AMP + Prenol-45n teichoic acid-alanine substituted in the cytosol. D-alanine-poly(phosphoribitol) ligase (EC 6.1.1.13), no gene assigned.
- Prenol-45n teichoic acid-alanine substituted + Peptidoglycan polymer (n-1 subunits) => Undecaprenylphosphate + glycerol teichoic acid (n=45), linked, D-ala substituted in the cytosol. Teichoic acid (D-alanine substituted) export (EC 3.6.3.40), no gene assigned.
- Undecaprenylphosphate + UDP-N-acetylmuramoyl-L-alanyl-D-glutamyl-L-lysyl-D-alanyl-D-alanine <=> UMP + N-acetylmuramoyl-L-alanyl-D-glutamyl-L-lysyl-D-alanyl-D-alanine-diphosphoundecaprenol in the cytosol. UDPMurAc(oyl-L-Ala-D-gamma-Glu-L-Lys-D-Ala-D-Ala):undecaprenyl- (EC 2.7.8.13), no gene assigned.
- UDP-N-acetylglucosamine + N-acetylmuramoyl-L-alanyl-D-glutamyl-L-lysyl-D-alanyl-D-alanine-diphosphoundecaprenol <=> UDP + Undecaprenyl-diphospho-N-acetylmuramoyl-(N-acetylglucosamine)-L-alanyl-D-glutamyl-L-lysyl-D-alanyl-D-alanine in the cytosol. UDP-N-acetylglucosamine-N-acetylmuramyl-(pentapeptide)pyrophosphoryl-undecaprenol N-acetylglucosamine transferase (EC 2.4.1.227), no gene assigned.
- ATP + NH3 + Undecaprenyl-diphospho-N-acetylmuramoyl-(N-acetylglucosamine)-L-alanyl-D-glutamyl-L-lysyl-D-alanyl-D-alanine => ADP + Phosphate + H+ + Undecaprenyl-diphospho-N-acetylmuramoyl-(N-acetylglucosamine)-L-alanyl-D-glutaminyl-L-lysyl-D-alanyl-D-alanine in the cytosol. Undecaprenyl-diphospho-N-acetylmuramoyl-(N-acetylglucosamine)- (EC 6.3.1.2), no gene assigned.
- H2O + two disacharide linked murein units, pentapeptide crosslinked tetrapeptide (A2pm->D-ala) (middle of chain) <=> two linked disacharide pentapeptide and tetrapeptide murein units (uncrosslinked, middle of chain) in the cytosol. murein D,D-endopeptidase (murein5px4p) (periplasm), no gene assigned.
- ATP + DKH <=> ADP + DKHP in the cytosol. ATP:5-dehydro-2-deoxy-D-gluconate 6-phosphotransferase (EC 2.7.1.92), no gene assigned.
- S-Adenosyl-L-methionine + trans-Aconitate => S-Adenosyl-homocysteine + (E)-3-(Methoxycarbonyl)pent-2-enedioate in the cytosol. S-adenosyl-L-methionine:(E)-prop-1-ene-1,2,3-tricarboxylate (EC 2.1.1.144), no gene assigned.
- NADH + H+ + L-Sorbose => NAD + L-Iditol in the cytosol. L-iditol:NAD+ 2-oxidoreductase (EC 1.1.1.14), no gene assigned.
- NADPH + H+ + CoA-disulfide => NADP + 2 CoA in the cytosol. CoA:NADP+ oxidoreductase (EC 1.8.1.14), no gene assigned.
- H2O + O2 + Prenyl-L-cysteine => H2O2 + L-Cysteine + Prenal in the cytosol. S-prenyl-L-cysteine:oxygen oxidoreductase (EC 1.8.3.5), no gene assigned.
- ATP + CoA + H+ + fa1 => PPi + AMP + fa1coa in the cytosol. FACOAL140(ISO) (EC 6.2.1.3), no gene assigned.
- ATP + CoA + H+ + fa4 => PPi + AMP + fa4coa in the cytosol. FACOAL150(anteiso) (EC 6.2.1.3), no gene assigned.
- ATP + CoA + H+ + fa3 => PPi + AMP + fa3coa in the cytosol. FACOAL150(ISO) (EC 6.2.1.3), no gene assigned.
- ATP + CoA + H+ + fa6 => PPi + AMP + fa6coa in the cytosol. FACOAL160(ISO) (EC 6.2.1.3), no gene assigned.
- ATP + CoA + H+ + fa12 => PPi + AMP + fa12coa in the cytosol. FACOAL170(anteiso) (EC 6.2.1.3), no gene assigned.
- ATP + CoA + H+ + fa11 => PPi + AMP + fa11coa in the cytosol. FACOAL170(ISO) (EC 6.2.1.3), no gene assigned.
- H2O + Acyl-CoA => CoA + Carboxylic acid + H+ in the cytosol. Acyl-CoA hydrolase (EC 3.1.2.18, 3.1.2.19, 3.1.2.20), no gene assigned.
- H2O + NAD + RCHO => NADH + Carboxylic acid + 2 H+ in the cytosol. Aldehyde:NAD+ oxidoreductase (EC 1.2.1.3), no gene assigned.
- NADH + H+ + Ketone => NAD + Secondary alcohol in the cytosol. Secondary_alcohol:NAD+ oxidoreductase (EC 1.1.1.1), no gene assigned.
- H2O + Phosphate monoester => Phosphate + Alcohol + H+ in the cytosol. Orthophosphoric-monoester phosphohydrolase (alkaline optimum) (EC 3.1.3.1, 3.1.3.2), no gene assigned.
- 2 S-Adenosyl-L-methionine + S + Dethiobiotin => 2 L-Methionine + BIOT + 2 5'-Deoxyadenosine in the cytosol. Dethiobiotin:sulfur sulfurtransferase (EC 2.8.1.6), no gene assigned.
- 2 NADH + H+ + L-Histidine => H2O + 2 NAD + L-Histidinal in the cytosol. L-Histidinal:NAD+ oxidoreductase (EC 1.1.1.23), no gene assigned.
- 2 H2O + Lecithin => 2 Carboxylic acid + 2 H+ + Glycerophosphocholine in the cytosol. 2-Lysophosphatidylcholine acylhydrolase (EC 3.1.1.5), no gene assigned.
- O2 + (S)-2-Hydroxyacid => H2O2 + 2-Oxo acid in the cytosol. (S)-2-Hydroxy-acid:oxygen 2-oxidoreductase (EC 1.1.3.15), no gene assigned.
- NADH + NH3 + 2-Oxo acid => H2O + NAD + alpha-Amino acid in the cytosol. rxn05778 (EC 1.4.1.1, 1.4.1.2, 1.4.1.3, 1.4.1.4, 1.4.1.5, 1.4.1.7, 1.4.1.8, 1.4.1.9, 1.4.1.10, 1.4.1.12, 1.4.1.15, 1.4.1.19, 1.4.1.20), no gene assigned.
- NADPH + NH3 + 2-Oxo acid => H2O + NADP + alpha-Amino acid in the cytosol. rxn05779 (EC 1.4.1.1, 1.4.1.2, 1.4.1.3, 1.4.1.4, 1.4.1.5, 1.4.1.7, 1.4.1.8, 1.4.1.9, 1.4.1.10, 1.4.1.12, 1.4.1.15, 1.4.1.19, 1.4.1.20), no gene assigned.
- H2O + Triglyceride => Carboxylic acid + H+ + 1,2-Diacyl-sn-glycerol in the cytosol. triacylglycerol acylhydrolase (EC 3.1.1.3, 3.1.1.34, 3.1.1.79), no gene assigned.
- H2O + 1,2-Diacyl-sn-glycerol => Carboxylic acid + H+ + 2-Glyceride in the cytosol. 1,2-Diacyl-sn-glycerol acylhydrolase (EC 3.1.1.3), no gene assigned.
- NADH + H+ + trans-2,3-Dehydroacyl-[acyl-carrier protein] => NAD + Acyl-[acyl-carrier protein] in the cytosol. acyl-[acyl-carrier-protein]:NAD+ oxidoreductase (EC 1.3.1.9), no gene assigned.
- NADPH + H+ + trans-2,3-Dehydroacyl-[acyl-carrier protein] => NADP + Acyl-[acyl-carrier protein] in the cytosol. Acyl-[acyl-carrier protein]:NADP+ oxidoreductase (A-specific) (EC 1.3.1.10, 1.3.1.39), no gene assigned.
- NADH + H+ + Q => NAD + QH2 in the cytosol. NADH:ubiquinone oxidoreductase (EC 1.6.5.3), no gene assigned.
- UDP-galactose + beta-D-Galactosyl-1,4-N-acetyl-D-glucosaminyl-R <=> UDP + alpha-D-Galactosyl-1,3-beta-D-galactosyl-1,4-N-acetyl-D- glucosaminyl-R in the cytosol. UDPgalactose:beta-D-galactosyl-1,4-N-acetyl-D-glucosaminide (EC 2.4.1.87), no gene assigned.
- S-Adenosyl-L-methionine + DNA adenine => S-Adenosyl-homocysteine + H+ + DNA 6-methylaminopurine in the cytosol. rxn06285 (EC 2.1.1.72), no gene assigned.
- tRNA uridine => tRNA pseudouridine in the cytosol. tRNA-uridine uracilmutase (EC 5.4.99.12), no gene assigned.
- H2O + alpha-L-Fucoside => Alcohol + L-Fucose in the cytosol. alpha-L-fucoside fucohydrolase (EC 3.2.1.51), no gene assigned.
- H2O + GM3 => Neu5Ac + LacCer in the cytosol. rxn06394 (EC 3.2.1.18), no gene assigned.
- Base Q + tRNA guanine => H+ + Guanine + tRNA queuine in the cytosol. tRNA-guanine:queuine tRNA-ribosyltransferase (EC 2.4.2.29), no gene assigned.
- NAD + Protein dithiol => NADH + H+ + Protein disulfide in the cytosol. NADH:protein-disulfide oxidoreductase (EC 1.8.1.8), no gene assigned.
- NADP + Protein dithiol <=> NADPH + H+ + Protein disulfide in the cytosol. NADPH:protein-disulfide oxidoreductase (EC 1.8.1.8), no gene assigned.
- H2O + S-(2-Hydroxyacyl)glutathione => GSH + 2-Hydroxy carboxylate in the cytosol. S-(2-Hydroxyacyl)glutathione hydrolase (EC 3.1.2.6), no gene assigned.
- 2 GSH + 2 H+ + Arsenate <=> H2O + Oxidized glutathione + Arsenite in the cytosol. arsenate reductase (EC 1.20.4.1), no gene assigned.
- H2O + N-Substituted aminoacyl-tRNA => H+ + tRNA + N-Substituted amino acid in the cytosol. Aminoacyl-tRNA aminoacylhydrolase (EC 3.1.1.29), no gene assigned.
- H2O + DGDG => Galactose + MGDG in the cytosol. Digalactosyl-diacylglycerol galactohydrolase (EC 3.2.1.22), no gene assigned.
- H2O + GD1a => Neu5Ac + GM1 in the cytosol. rxn06760 (EC 3.2.1.18), no gene assigned.
- H2O + GM1 => Galactose + GM2 in the cytosol. D-Galactosyl-N-acetyl-D-galactosaminyl-(N-acetylneuraminyl)-D- (EC 3.2.1.23), no gene assigned.
- H2O + GM2 => Neu5Ac + GA2 in the cytosol. rxn06752 (EC 3.2.1.18), no gene assigned.
- H2O + Cyanoglycoside => D-Glucose + Cyanohydrin in the cytosol. Cyanoglycoside glucohydrolase (EC 3.2.1.21), no gene assigned.
- cis-3-Chloro-2-propene-1-ol => 2 H+ + cis-3-Chloroallyl aldehyde in the cytosol. rxn06889 (EC 1.1.1.1), no gene assigned.
- 2 H+ + O2- + Reduced rubredoxin <=> H2O2 + Oxidized rubredoxin in the cytosol. rubredoxin:superoxide oxidoreductase (EC 1.15.1.2), no gene assigned.
- H2O + Amide => NH3 + Carboxylic acid in the cytosol. rxn07056 (EC 3.5.1.1, 3.5.1.2, 3.5.1.3, 3.5.1.4, 3.5.1.5, 3.5.1.6, 3.5.1.12, 3.5.1.19, 3.5.1.20, 3.5.1.29, 3.5.1.30, 3.5.1.35, 3.5.1.38, 3.5.1.42, 3.5.1.43, 3.5.1.44), no gene assigned.